1316413.3 (emmamglass/PATHGENN): Butanoate metabolism
Organism: Streptococcus salivarius
6 reactions and 5 genes.
The model file names no subsystems; reactions are grouped by the subsystem or pathway that their identifiers have in BiGG, VMH, KEGG or MetaCyc, so a group may be only a fragment of its pathway.
Gene identifiers with a prefix, such as stj:SALIVA_1693, appear to be sequence matches in KEGG and can belong to other species.

1. (R,R)-Butane-2,3-diol:NAD+ oxidoreductase (rxn02112_c), EC 1.1.1.4
   BDOH + NAD <-> ACTN + NADH + H+  (cytosol)
   Genes: stj:SALIVA_1693 or strs:SSAL8618_05755

2. Acetoin:NAD+ oxidoreductase (rxn01685_c), EC 1.1.1.-, 1.1.1.304, 1.1.1.5
   ACTN + NAD <-> DTYL + NADH + H+  (cytosol)
   Genes: strs:SSAL8618_05755

3. (R)-Acetoin:NAD+ oxidoreductase (rxn15373_c), EC 1.1.1.303
   (-)-acetoin + NAD <-> DTYL + NADH + H+  (cytosol)
   Genes: stj:SALIVA_1693 or strs:SSAL8618_05755

4. (S,S)-Butane-2,3-diol:NAD+ oxidoreductase (rxn01686_c), EC 1.1.1.76
   (S,S)-2,3-Butanediol + NAD <-> NADH + H+ + ACTN  (cytosol)
   Genes: strs:SSAL8618_05755

5. (S)-2-Hydroxy-2-Methyl-3-Oxobutanoate Carboxy-Lyase (rxn15383_c), EC 4.1.1.5
   H+ + (2S)-2-hydroxy-2-methyl-3-oxobutanoate -> CO2 + (-)-acetoin  (cytosol)
   Genes: stc:str0924 or strs:SSAL8618_05730

6. butanal dehydrogenase (rxn34627_c), EC 1.2.1.10, 1.2.1.57, 1.2.1.87
   Butanal + NAD + CoA <-> Butyryl-CoA + NADH + H+  (cytosol)
   Genes: ssah:HSISS4_01783

Genes: stj:SALIVA_1693, strs:SSAL8618_05755, stc:str0924, strs:SSAL8618_05730, ssah:HSISS4_01783